One subsystem of AGORA2 Yersinia enterocolitica IP 10393, a genome-scale metabolic model of Yersinia enterocolitica IP 10393, version 2.01: 5 reactions and 8 genes.

reaction | equation | compartment | EC | gene rule | PMID
Dimethylallyltranstransferase | Dimethylallyl diphosphate + Isopentenyl diphosphate → Geranyl diphosphate + Diphosphate | cytosol | 2.5.1.1 | (WP_005163548.1 or D322_RS06280) and (D322_RS00345 or WP_005156295.1) and unknown genes | -
Geranyltranstransferase | Geranyl diphosphate + Isopentenyl diphosphate → Farnesyl diphosphate + Diphosphate | cytosol | 2.5.1.10 | ((D322_RS06280 or WP_005163548.1) and unknown gene and (D322_RS00345 or WP_005156295.1) and unknown gene) or (WP_005163548.1 or D322_RS06280) | -
Farnesyltranstransferase | Farnesyl diphosphate + Isopentenyl diphosphate → 2-trans,6-trans,10-trans-geranylgeranyl diphosphate(3-) + Diphosphate | cytosol | 2.5.1.29 | D322_RS00345 or WP_005156295.1 | -
Farnesyltranstransferase (Trans, Trans, Cis-Geranylgeranyl Diphosphate-Generating) | Farnesyl diphosphate + Isopentenyl diphosphate → Diphosphate + trans,trans,cis-Geranylgeranyl diphosphate | cytosol | 2.5.1.- | D322_RS18550 | -
Squalene epoxidase (nad[c]) | H+ + NADH + O2 + squalene → (S)-2,3-epoxysqualene + H2O + NAD+ | cytosol | - | WP_005161946.1 or WP_005163329.1 or WP_005165647.1 | -

Subsystem: Cholesterol metabolism